One subsystem of AGORA2 Escherichia coli NE1487, a genome-scale metabolic model of Escherichia coli NE1487, version 2.01: 18 reactions and 11 genes.

1. Hydrolysis of L-alanyl-L-aspartate, EC 3.4.11.23
   L-alanyl-L-aspartate + H2O ⇌ L-alanine + L-aspartate  (cytosol)
   Genes: (WP_001018194.1 or BF01_RS23405) or BF01_RS24845 or BF01_RS09095 or BF01_RS18870 or BF01_RS22950 or (BF01_RS29180 or BF01_RS29175) or (WP_000133587.1 or BF01_RS08435) or (BF01_RS29175 or BF01_RS29180 or BF01_RS24585)
   MetaNetX MNXR63966

2. Hydrolysis of L-alanyl-L-glutamine, EC 3.4.11.23
   L-alanyl-L-glutamine + H2O ⇌ L-alanine + L-glutamine  (cytosol)
   Genes: (WP_001018194.1 or BF01_RS23405) or BF01_RS24845 or BF01_RS09095 or BF01_RS18870 or BF01_RS22950 or (BF01_RS29175 or BF01_RS29180) or (WP_000133587.1 or BF01_RS08435) or (BF01_RS29175 or BF01_RS24585 or BF01_RS29180)
   MetaNetX MNXR63967

3. Hydrolysis of L-alanyl-L-glutamate, EC 3.4.11.23
   L-alanyl-L-glutamate + H2O ⇌ L-alanine + L-glutamate  (cytosol)
   Genes: (BF01_RS23405 or WP_001018194.1) or BF01_RS24845 or BF01_RS09095 or BF01_RS18870 or BF01_RS22950 or (BF01_RS29175 or BF01_RS29180) or (WP_000133587.1 or BF01_RS08435) or (BF01_RS29175 or BF01_RS29180 or BF01_RS24585)
   MetaNetX MNXR46338

4. Hydrolysis of L-alanylglycine, EC 3.4.11.23
   L-alanylglycine + H2O ⇌ L-alanine + Glycine  (cytosol)
   Genes: (WP_001018194.1 or BF01_RS23405) or BF01_RS24845 or BF01_RS09095 or BF01_RS18870 or BF01_RS22950 or (BF01_RS29180 or BF01_RS29175) or (BF01_RS08435 or WP_000133587.1) or (BF01_RS29175 or BF01_RS24585 or BF01_RS29180)
   MetaNetX MNXR63968

5. Hydrolysis of L-alanyl-L-histidine, EC 3.4.11.23
   L-alanyl-L-histidine + H2O ⇌ L-alanine + L-histidine  (cytosol)
   Genes: (WP_001018194.1 or BF01_RS23405) or BF01_RS24845 or BF01_RS09095 or BF01_RS18870 or BF01_RS22950 or (BF01_RS29175 or BF01_RS29180) or (BF01_RS08435 or WP_000133587.1) or (BF01_RS29180 or BF01_RS24585 or BF01_RS29175)
   MetaNetX MNXR63969

6. Hydrolysis of L-alanyl-L-leucine, EC 3.4.11.23
   L-alanyl-L-leucine + H2O ⇌ L-alanine + L-leucine  (cytosol)
   Genes: (BF01_RS23405 or WP_001018194.1) or BF01_RS24845 or BF01_RS09095 or BF01_RS18870 or BF01_RS22950 or (BF01_RS29175 or BF01_RS29180) or (BF01_RS08435 or WP_000133587.1) or (BF01_RS29175 or BF01_RS24585 or BF01_RS29180)
   MetaNetX MNXR14387

7. Hydrolysis of L-alanyl-L-threonine, EC 3.4.11.23
   L-alanyl-L-threonine + H2O ⇌ L-alanine + L-threonine  (cytosol)
   Genes: (WP_001018194.1 or BF01_RS23405) or BF01_RS24845 or BF01_RS09095 or BF01_RS18870 or BF01_RS22950 or (BF01_RS29175 or BF01_RS29180) or (WP_000133587.1 or BF01_RS08435) or (BF01_RS29175 or BF01_RS24585 or BF01_RS29180)
   MetaNetX MNXR80879

8. Hydrolysis of L-methionyl-L-alanine, EC 3.4.11.23
   H2O + L-methionyl-L-alanine ⇌ L-alanine + L-methionine  (cytosol)
   Genes: (BF01_RS23405 or WP_001018194.1) or BF01_RS24845 or BF01_RS09095 or BF01_RS18870 or BF01_RS22950 or (BF01_RS29180 or BF01_RS29175) or (WP_000133587.1 or BF01_RS08435) or (BF01_RS29175 or BF01_RS24585 or BF01_RS29180)
   MetaNetX MNXR80876

9. Hydrolysis of Glycyl-L-methionine, EC 3.4.11.23
   Glycyl-L-methionine + H2O ⇌ Glycine + L-methionine  (cytosol)
   Genes: (WP_001018194.1 or BF01_RS23405) or BF01_RS24845 or BF01_RS09095 or BF01_RS18870 or BF01_RS22950 or (BF01_RS29175 or BF01_RS29180) or (WP_000133587.1 or BF01_RS08435) or (BF01_RS29175 or BF01_RS24585 or BF01_RS29180)
   MetaNetX MNXR63965

10. Hydrolysis of Glycyl-L-asparagine, EC 3.4.11.23
   Glycyl-L-asparagine + H2O ⇌ L-asparagine + Glycine  (cytosol)
   Genes: (WP_001018194.1 or BF01_RS23405) or BF01_RS24845 or BF01_RS09095 or BF01_RS18870 or BF01_RS22950 or (BF01_RS29180 or BF01_RS29175) or (WP_000133587.1 or BF01_RS08435) or (BF01_RS29175 or BF01_RS24585 or BF01_RS29180)
   MetaNetX MNXR63971

11. Hydrolysis of Glycyl-L-aspartate, EC 3.4.11.23
   Glycyl-L-aspartate + H2O ⇌ L-aspartate + Glycine  (cytosol)
   Genes: (WP_001018194.1 or BF01_RS23405) or BF01_RS24845 or BF01_RS09095 or BF01_RS18870 or BF01_RS22950 or (BF01_RS29180 or BF01_RS29175) or (WP_000133587.1 or BF01_RS08435) or (BF01_RS24585 or BF01_RS29180 or BF01_RS29175)
   MetaNetX MNXR63975

12. Hydrolysis of Glycyl-L-glutamine, EC 3.4.11.23
   Glycyl-L-glutamine + H2O ⇌ L-glutamine + Glycine  (cytosol)
   Genes: (WP_001018194.1 or BF01_RS23405) or BF01_RS24845 or BF01_RS09095 or BF01_RS18870 or BF01_RS22950 or (BF01_RS29180 or BF01_RS29175) or (BF01_RS08435 or WP_000133587.1) or (BF01_RS29180 or BF01_RS24585 or BF01_RS29175)
   MetaNetX MNXR63972

13. Hydrolysis of Glycyl-L-glutamate, EC 3.4.11.23
   Glycyl-L-glutamate + H2O ⇌ L-glutamate + Glycine  (cytosol)
   Genes: (WP_001018194.1 or BF01_RS23405) or BF01_RS24845 or BF01_RS09095 or BF01_RS18870 or BF01_RS22950 or (BF01_RS29175 or BF01_RS29180) or (BF01_RS08435 or WP_000133587.1) or (BF01_RS24585 or BF01_RS29180 or BF01_RS29175)
   MetaNetX MNXR63973

14. Hydrolysis of Glycylleucine, EC 3.4.11.2
   Glycylleucine + H2O ⇌ Glycine + L-leucine  (cytosol)
   Genes: (WP_001018194.1 or BF01_RS23405) or BF01_RS24845 or BF01_RS09095 or BF01_RS18870 or BF01_RS22950 or (BF01_RS29175 or BF01_RS29180) or (WP_000133587.1 or BF01_RS08435) or (BF01_RS29175 or BF01_RS29180 or BF01_RS24585)
   MetaNetX MNXR100349

15. Hydrolysis of Glycylphenylalanine, EC 3.4.11.2
   Glycylphenylalanine + H2O ⇌ Glycine + L-phenylalanine  (cytosol)
   Genes: (WP_001018194.1 or BF01_RS23405) or BF01_RS24845 or BF01_RS09095 or BF01_RS18870 or BF01_RS22950 or (BF01_RS29180 or BF01_RS29175) or (BF01_RS08435 or WP_000133587.1) or (BF01_RS29180 or BF01_RS24585 or BF01_RS29175)
   MetaNetX MNXR100357

16. Hydrolysis of Prolylglycine, EC 3.4.13.18
   Glycylproline + H2O ⇌ Glycine + L-proline  (cytosol)
   Genes: (BF01_RS23405 or WP_001018194.1) or BF01_RS24845 or BF01_RS09095 or BF01_RS18870 or BF01_RS22950 or (BF01_RS29175 or BF01_RS29180) or (BF01_RS08435 or WP_000133587.1) or (BF01_RS24585 or BF01_RS29180 or BF01_RS29175)
   MetaNetX MNXR100360

17. Hydrolysis of Glycyl-L-tyrosine, EC 3.4.11.23
   Glycyl-L-tyrosine + H2O ⇌ Glycine + L-tyrosine  (cytosol)
   Genes: (WP_001018194.1 or BF01_RS23405) or BF01_RS24845 or BF01_RS09095 or BF01_RS18870 or BF01_RS22950 or (BF01_RS29180 or BF01_RS29175) or (BF01_RS08435 or WP_000133587.1) or (BF01_RS29175 or BF01_RS29180 or BF01_RS24585)
   MetaNetX MNXR29607

18. Gly-Cys aminopeptidase
   Gly-Cys + H2O → L-cysteine + Glycine  (cytosol)
   Genes: (BF01_RS23405 or WP_001018194.1) or BF01_RS24845 or BF01_RS09095 or BF01_RS18870 or BF01_RS22950 or (BF01_RS29175 or BF01_RS29180) or (WP_000133587.1 or BF01_RS08435) or (BF01_RS29180 or BF01_RS24585 or BF01_RS29175)
   MetaNetX MNXR29604

Genes: WP_001018194.1, BF01_RS23405, BF01_RS24845, BF01_RS09095, BF01_RS18870, BF01_RS22950, BF01_RS29180, BF01_RS29175, WP_000133587.1, BF01_RS08435, BF01_RS24585

Subsystem: Peptide metabolism